# Cardiolipin Biosynthesis CL(18:1(11Z)/18:1(9Z)/18:1(11Z)/18:2(9Z,12Z)) (SMP0070503, PW071519)

Organism: Mus musculus
Category: Metabolic

## Reactions and transport
1. NADH + Dihydroxyacetone phosphate + Hydrogen Ion => NAD + Glycerol 3-phosphate; catalyst: Glycerol-3-phosphate dehydrogenase [NAD(+)], cytoplasmic (Gpd1)
2. Glycerol 3-phosphate + cis-Vaccenoyl-CoA => Coenzyme A + LPA(18:1(11Z)/0:0); catalyst: Glycerol-3-phosphate acyltransferase 1, mitochondrial (Gpam)
3. Oleoyl-CoA + LPA(18:1(11Z)/0:0) => Coenzyme A + PA(18:1(11Z)/18:1(9Z)); catalyst: 1-acyl-sn-glycerol-3-phosphate acyltransferase epsilon (Agpat5)
4. Transport: PA(18:1(11Z)/18:1(9Z)) [Mitochondrial Outer Membrane] => PA(18:1(11Z)/18:1(9Z)) [Mitochondrial Inner Membrane]
5. Cytidine triphosphate + PA(18:1(11Z)/18:1(9Z)) => CDP-DG(18:1(11Z)/18:1(9Z)) + Pyrophosphate; catalyst: Phosphatidate cytidylyltransferase 2 (Cds2); EC 2.7.7.41
6. CDP-DG(18:1(11Z)/18:1(9Z)) + Glycerol 3-phosphate => Cytidine monophosphate + PGP(18:1(11Z)/18:1(9Z)); catalyst: CDP-diacylglycerol--glycerol-3-phosphate 3-phosphatidyltransferase, mitochondrial (Pgs1); EC 2.7.8.5
7. PGP(18:1(11Z)/18:1(9Z)) + Water => PG(18:1(11Z)/18:1(9Z)) + Phosphate; catalyst: Phosphatidylglycerophosphatase and protein-tyrosine phosphatase 1 (Ptpmt1)
8. CDP-DG(18:1(11Z)/18:2(9Z,12Z)) + PG(18:1(11Z)/18:1(9Z)) => Cytidine monophosphate + CL(18:1(11Z)/18:1(9Z)/18:1(11Z)/18:2(9Z,12Z)); catalyst: Cardiolipin synthase (CMP-forming) (Crls1)

## Linked pathways
Glycolysis via Dihydroxyacetone phosphate

## Proteins
Glycerol-3-phosphate acyltransferase 1, mitochondrial (Gpam, Q61586); Phosphatidylglycerophosphatase and protein-tyrosine phosphatase 1 (Ptpmt1, Q66GT5); CDP-diacylglycerol--glycerol-3-phosphate 3-phosphatidyltransferase, mitochondrial (Pgs1, Q8BHF7); Phosphatidate cytidylyltransferase 2 (Cds2, Q99L43); 1-acyl-sn-glycerol-3-phosphate acyltransferase epsilon (Agpat5, Q9D1E8); Cardiolipin synthase (CMP-forming) (Crls1, Q80ZM8); Glycerol-3-phosphate dehydrogenase [NAD(+)], cytoplasmic (Gpd1, P13707)

## Metabolites
CDP-DG(18:1(11Z)/18:1(9Z)); CDP-DG(18:1(11Z)/18:2(9Z,12Z)); CL(18:1(11Z)/18:1(9Z)/18:1(11Z)/18:2(9Z,12Z)); Coenzyme A; Cytidine monophosphate; Cytidine triphosphate; Dihydroxyacetone phosphate; Glycerol 3-phosphate; Hydrogen Ion; LPA(18:1(11Z)/0:0); NAD; NADH; Oleoyl-CoA; PA(18:1(11Z)/18:1(9Z)); PG(18:1(11Z)/18:1(9Z)); PGP(18:1(11Z)/18:1(9Z)); Phosphate; Pyrophosphate; Water; cis-Vaccenoyl-CoA

## Summary
Cardiolipin (CL) is an important component of the inner mitochondrial membrane where it constitutes about 20% of the total lipid composition. It is essential for the optimal function of numerous enzymes that are involved in mitochondrial energy metabolism (Wikipedia). Cardiolipin biosynthesis occurs mainly in the mitochondria, but there also exists an alternative synthesis route for CDP-diacylglycerol that takes place in the endoplasmic reticulum. This second route may supplement this pathway. All membrane-localized enzymes are coloured dark green in the image. First, dihydroxyacetone phosphate (or glycerone phosphate) from glycolysis is used by the cytosolic enzyme glycerol-3-phosphate dehydrogenase [NAD(+)] to synthesize sn-glycerol 3-phosphate. Second, the mitochondrial outer membrane enzyme glycerol-3-phosphate acyltransferase esterifies an acyl-group to the sn-1 position of sn-glycerol 3-phosphate to form 1-acyl-sn-glycerol 3-phosphate (lysophosphatidic acid or LPA). Third, the enzyme 1-acyl-sn-glycerol-3-phosphate acyltransferase converts LPA into phosphatidic acid (PA or 1,2-diacyl-sn-glycerol 3-phosphate) by esterifying an acyl-group to the sn-2 position of the glycerol backbone. PA is then transferred to the inner mitochondrial membrane to continue cardiolipin synthesis. Fourth, magnesium-dependent phosphatidate cytidylyltransferase catalyzes the conversion of PA into CDP-diacylglycerol. Fifth, CDP-diacylglycerol--glycerol-3-phosphate 3-phosphatidyltransferase synthesizes phosphatidylglycerophosphate (PGP). Sixth, phosphatidylglycerophosphatase and protein-tyrosine phosphatase dephosphorylates PGP to form phosphatidylglycerol (PG). Last, cardiolipin synthase catalyzes the synthesis of cardiolipin by transferring a phosphatidyl group from a second CDP-diacylglycerol to PG. It requires a divalent metal cation cofactor.